One subsystem of Spirodela_polyrhiza_SEED_model (dengxiao01/model_contorl), a genome-scale metabolic model of Spirodela polyrhiza: 12 reactions and 8 genes.
The model file names no subsystems; reactions are grouped by the subsystem or pathway that their identifiers have in BiGG, VMH, KEGG or MetaCyc, so a group may be only a fragment of its pathway.

1. (3R)-3-hydroxypalmitoyl-[acyl-carrier protein] hydro-lyase (hexadec-2-enoyl-[acyl-carrier protein]-forming), EC 4.2.1.61
   O-(S-3R-hydroxyhexadecanoylpantetheine-4'-phosphoryl)-L-serine residue ⇌ H2O + H+ + (2E)-Hexadecenoyl-[acp]  (stroma_0)
   Genes: Spipo10G0034500

2. trans hexadecenoyl acp reductase d0, EC 1.3.1.9
   NADH + H+ + (2E)-Hexadecenoyl-[acp] ⇌ NAD + Palmitoyl-ACP  (stroma_0)
   Genes: Spipo10G0020200 or Spipo0G0076600

3. fatty-acyl-ACP hydrolase, EC 3.1.2.14
   H2O + Palmitoyl-ACP ⇌ Palmitate + ACP  (stroma_0)
   Genes: Spipo21G0008900

4. 3-oxo-palmitoyl-[acyl-carrier protein] synthase, EC 2.3.1.41
   Malonyl-acyl-carrierprotein- + Myristoyl-ACP ⇌ CO2 + 3-oxohexadecanoyl-acp + ACP  (stroma_0)
   Genes: Spipo7G0061000 or Spipo7G0013700

5. 3-oxo-palmitoyl-[acyl-carrier protein] reductase, EC 1.1.1.100
   NADP + O-(S-3R-hydroxyhexadecanoylpantetheine-4'-phosphoryl)-L-serine residue ⇌ NADPH + H+ + 3-oxohexadecanoyl-acp  (stroma_0)
   Genes: Spipo7G0067500

6. 3-oxo-stearoyl-[acyl-carrier protein] synthase, EC 2.3.1.41
   2 H+ + Malonyl-CoA + Palmitoyl-ACP ⇌ CoA + CO2 + 3-Oxostearoyl-[acp]  (stroma_0)
   Genes: (Spipo7G0061000 or Spipo7G0013700) or Spipo0G0033200

7. beta hydroxydecanoyl thioester dehydrase d0, EC 4.2.1.60
   (R)-3-Hydroxydecanoyl-[acyl-carrier protein] ⇌ H2O + O-(S-2E-decenoylpantetheine-4'-phosphoryl)-L-serine residue  (stroma_0)
   Genes: Spipo10G0034500

8. trans-delta2-decenoyl-[acp]-reductase, EC 1.3.1.9
   NAD + Decanoyl-ACP ⇌ NADH + H+ + O-(S-2E-decenoylpantetheine-4'-phosphoryl)-L-serine residue  (stroma_0)
   Genes: Spipo10G0020200 or Spipo0G0076600

9. acetoacetyl-[acyl-carrier protein] reductase, EC 1.1.1.100
   NADPH + H+ + Acetoacetyl-ACP ⇌ NADP + Beta-3-hydroxybutyryl-ACPs  (stroma_0)
   Genes: Spipo7G0067500

10. 3-oxo-octanoyl-[acyl-carrier protein] reductase, EC 1.1.1.100
   NADP + 3-Hydroxy-octanoyl-ACPs ⇌ NADPH + H+ + 3-oxooctanoyl-acp  (stroma_0)
   Genes: Spipo7G0067500

11. crotonyl-[acp] reductase, EC 1.3.1.9
   NADH + H+ + Crotonyl-ACPs ⇌ NAD + Butyryl-ACP  (stroma_0)
   Genes: Spipo10G0020200 or Spipo0G0076600

12. trans tetradec 2 enoyl acp reductase d0, EC 1.3.1.9
   NAD + Myristoyl-ACP ⇌ NADH + 2 H+ + (2E)-Tetradecenoyl-[acp]  (stroma_0)
   Genes: Spipo10G0020200 or Spipo0G0076600

Subsystem: superpathway of fatty acid biosynthesis II (plant)